SRR9206445.asm1 (Gibbons-Lab/2021_microbiome_course_data): Transport, ABC system
Organism: an organism or community that the file does not name
7 reactions and 6 genes.
The model file names no subsystems; reactions are grouped by the subsystem or pathway that their identifiers have in BiGG, VMH, KEGG or MetaCyc, so a group may be only a fragment of its pathway.

reaction | equation | compartment | EC | gene rule | PMID
4ABUTabcpp: GABA transport via ABC system  periplasm | 4-Aminobutanoate [periplasm] + ATP [cytosol] + H2O [cytosol] => 4-Aminobutanoate [cytosol] + ADP [cytosol] + H+ [cytosol] + Phosphate [cytosol] | several | - | k141_2_6 | -
ALAGLUabcpp: L Alaninylglutamate  LalaLglu  transport via ABC system  periplasm | L-alanine-L-glutamate [periplasm] + ATP [cytosol] + H2O [cytosol] => L-alanine-L-glutamate [cytosol] + ADP [cytosol] + H+ [cytosol] + Phosphate [cytosol] | several | - | k141_130_96 | -
CARNabcpp: Carnosine transport via ABC system  periplasm | ATP [cytosol] + L-Carnosine [periplasm] + H2O [cytosol] => ADP [cytosol] + L-Carnosine [cytosol] + H+ [cytosol] + Phosphate [cytosol] | several | - | k141_130_96 | -
PACALtabcpp: Phenylacetaldehyde transport via ABC system  periplasm | ATP [cytosol] + H2O [cytosol] + Phenylacetaldehyde [periplasm] => ADP [cytosol] + H+ [cytosol] + Phenylacetaldehyde [cytosol] + Phosphate [cytosol] | several | - | k141_68_132 | -
PEAtabcpp: Phenyl ethylamine transport via ABC system  periplasm | ATP [cytosol] + H2O [cytosol] + Phenethylamine [periplasm] => ADP [cytosol] + H+ [cytosol] + Phenethylamine [cytosol] + Phosphate [cytosol] | several | - | k141_68_132 | -
SHEME2abcpp: Siroheme transport via ABC system  periplasm to cytosol | ATP [cytosol] + H2O [cytosol] + Siroheme [periplasm] => ADP [cytosol] + H+ [cytosol] + Phosphate [cytosol] + Siroheme [cytosol] | several | - | k141_83_8 and k141_91_87 | -
UREAabcpp: Urea transport via ABC system (periplasm) | ATP [cytosol] + H2O [cytosol] + Urea [periplasm] => ADP [cytosol] + H+ [cytosol] + Phosphate [cytosol] + Urea [cytosol] | several | - | k141_91_34 | -

Genes: k141_2_6, k141_130_96, k141_68_132, k141_83_8, k141_91_87, k141_91_34